One subsystem of metaCyc (sthiele/pyasp), a genome-scale metabolic model of an organism or community that the file does not name: 3 reactions.
The model file names no subsystems; reactions are grouped by the subsystem or pathway that their identifiers have in BiGG, VMH, KEGG or MetaCyc, so a group may be only a fragment of its pathway.

- 2-hexaprenyl-6-methoxy-1,4-benzoquinol: C37H56O3 + S-adenosyl-L-methionine: C15H23N6O5S ⇌ H+: H + 2-hexaprenyl-3-methyl-6-methoxy-1,4-benzoquinol: C38H58O3 + S-adenosyl-L-homocysteine: C14H20N6O5S in the CCO-CYTOSOL. RXN3O-54, no gene assigned.
- 2-hexaprenyl-3-methyl-5-hydroxy-6-methoxy-1,4-benzoquinol: C38H58O4 + S-adenosyl-L-methionine: C15H23N6O5S ⇌ H+: H + ubiquinol-6: C39H60O4 + S-adenosyl-L-homocysteine: C14H20N6O5S in the CCO-CYTOSOL. 3-demethylubiquinol-6 3-O-methyltransferase, no gene assigned.
- 2 H+: H + 2-hexaprenyl-3-methyl-6-methoxy-1,4-benzoquinol: C38H58O3 + oxygen: O2 ⇌ 2-hexaprenyl-3-methyl-5-hydroxy-6-methoxy-1,4-benzoquinol: C38H58O4 + H2O: H2O in the CCO-CYTOSOL. RXN3O-75, no gene assigned.

Subsystem: ubiquinol-6 biosynthesis from 4-aminobenzoate (yeast)